Streptococcus_danieliae_DSM22233.comb (thh32/MiMiC2): L-phenylalanine degradation II (anaerobic)
Organism: Streptococcus danieliae
3 reactions and 1 gene.
The model file names no subsystems; reactions are grouped by the subsystem or pathway that their identifiers have in BiGG, VMH, KEGG or MetaCyc, so a group may be only a fragment of its pathway.

reaction | equation | compartment | EC | gene rule | PMID
rxn00483_c0: L-Tryptophan:2-oxoglutarate aminotransferase | 2-Oxoglutarate + L-Tryptophan ⇌ L-Glutamate + Indolepyruvate | cytosol | 2.6.1.1, 2.6.1.57, 2.6.1.27 | NODE_262_length_1457_cov_0.910145_515_1453 | -
rxn00493_c0: L-Phenylalanine:2-oxoglutarate aminotransferase | 2-Oxoglutarate + L-Phenylalanine ⇌ L-Glutamate + Phenylpyruvate | cytosol | 2.6.1.1, 2.6.1.57, 2.6.1.27 | NODE_262_length_1457_cov_0.910145_515_1453 | -
rxn01947_c0: 5-Hydroxy-L-tryptophan:2-oxoglutarate aminotransferase | 2-Oxoglutarate + 5-Hydroxy-L-tryptophan ⇌ L-Glutamate + 5-Hydroxyindolepyruvate | cytosol | 2.6.1.1, 2.6.1.57, 2.6.1.27 | NODE_262_length_1457_cov_0.910145_515_1453 | -